AGORA2 Pantoea agglomerans IG1: Urea cycle
Organism: Pantoea agglomerans IG1
7 reactions and 8 genes.
Reactions are grouped by the subsystem they have in other AGORA2 strains.

- Acetyl-CoA + L-glutamate -> N-acetyl-L-glutamate(2-) + Coenzyme A + proton in the cytoplasm. N-acetylglutamate synthase (EC 2.3.1.1), encoded by 1110694.4.peg.2069.
- N(2)-acetyl-L-ornithine + Water <-> Acetate + Ornithine in the cytoplasm. Acetylornithine deacetylase, reversible (EC 3.5.1.14, 3.5.1.16), encoded by g.24285.CDS.4383 or g.24285.CDS.1448.
- Carbamoyl phosphate + Ornithine <-> L-citrulline + proton + hydrogenphosphate in the cytoplasm. ornithine carbamoyltransferase (EC 2.1.3.3), encoded by g.24285.CDS.3868.
- proton + Ornithine -> Carbon dioxide + Putrescine in the cytoplasm. Ornithine Decarboxylase (EC 4.1.1.17), encoded by g.24285.CDS.2654 or g.24285.CDS.2225.
- S-Adenosylmethioninamine + Putrescine -> 5-Methylthioadenosine + proton + Spermidine in the cytoplasm. Spermidine Synthase (EC 2.5.1.16), encoded by g.24285.CDS.3240.
- 2-acetamido-5-oxopentanoate + Nicotinamide adenine dinucleotide phosphate + hydrogenphosphate <-> N-acetyl-L-gamma-glutamyl phosphate(3-) + proton + Nicotinamide adenine dinucleotide phosphate - reduced in the cytoplasm. N-acetyl-g-glutamyl-phosphate reductase (EC 1.2.1.38), encoded by 1110694.4.peg.4078.
- L-Glutamate 5-semialdehyde -> 1-Pyrroline-5-carboxylate + Water + proton in the cytoplasm. L-Glutamate 5-Semialdehyde Dehydratase (Spontaneous), no gene assigned.